One subsystem of Gut microbiome atlas model msp_0242, a genome-scale metabolic model of Anaerotignum lactatifermentans (metagenomic species pangenome msp_0242): 11 reactions.
The model file names no subsystems; reactions are grouped by the subsystem or pathway that their identifiers have in BiGG, VMH, KEGG or MetaCyc, so a group may be only a fragment of its pathway.

1. 2,5-dioxopentanoate:NADP+ 5-oxidoreductase, EC 1.2.1.26
   H2O + NADP + 2,5-Dioxopentanoate -> NADPH + 2-Oxoglutarate + 2 H+  (cytosol)

2. D-xylose:NADP+ 1-oxidoreductase, EC 1.1.1.179
   NADP + Xylose <-> NADPH + H+ + D-Xylonolactone  (cytosol)

3. D-Altronate hydro-lyase, EC 4.2.1.7
   D-Altronate -> H2O + 2-keto-3-deoxygluconate  (cytosol)

4. 2-Dehydro-3-deoxy-D-gluconate:NAD+ 5-oxidoreductase, EC 1.1.1.125, 1.1.1.127
   NADH + H+ + 2,5-Diketo-3-deoxy-D-gluconate -> NAD + 2-keto-3-deoxygluconate  (cytosol)

5. ATP:D-xylulose 5-phosphotransferase, EC 2.7.1.17
   ATP + D-Lyxulose -> ADP + D-Xylulose5-phosphate  (cytosol)

6. L-ribulose-5-phosphate 4-epimerase, EC 5.1.3.4
   L-ribulose-5-phosphate <-> D-Xylulose5-phosphate  (cytosol)

7. L-Arabinose ketol-isomerase, EC 5.3.1.4
   L-Arabinose <-> L-Ribulose  (cytosol)

8. Xylitol:NAD+ 2-oxidoreductase (D-xylulose-forming), EC 1.1.1.9
   NADH + H+ + D-Lyxulose -> NAD + Xylitol  (cytosol)

9. CTP:D-ribitol-5-phosphate cytidylyltransferase, EC 2.7.7.40
   CTP + Ribitol 5-phosphate <-> PPi + CDP-ribitol  (cytosol)

10. beta-D-Glucuronoside glucuronosohydrolase, EC 3.2.1.31
   H2O + Glucuronide -> Alcohol + Glucuronate  (cytosol)

11. D-Glucuronate ketol-isomerase, EC 5.3.1.12
   Glucuronate <-> D-Fructuronate  (cytosol)

Subsystem: Pentose and glucuronate interconversions